One subsystem of Model Exported from COBRA Toolbox (emilpaulitz/PCM), a genome-scale metabolic model of an organism or community that the file does not name: 3 reactions and 3 genes.

1. ATP:thymidine 5'-phosphotransferase, EC 2.7.1.145, 2.7.1.21
   Adenosine 5-triphosphate + H+, proton + Thymidine -> Adenosine 5-diphosphate + dTMP  (chloroplast)
   Genes: Lj6g3v1752980.1
   Note: Imported from aragem model, gpr from Uniprot

2. deoxycytidine aminohydrolase, EC 3.5.4.5
   H2O, water + H+, proton + Deoxycytidine -> Ammonia + Deoxyuridine  (chloroplast)
   Genes: Potri.006G150600 or Potri.018G066400
   Note: Evidence and GPR from Uniprot or BRENDA

3. ATP:deoxyuridine 5'-phosphotransferase, EC 2.7.1.145, 2.7.1.21
   Adenosine 5-triphosphate + H+, proton + Deoxyuridine -> Adenosine 5-diphosphate + dUMP  (chloroplast)
   Genes: Lj6g3v1752980.1
   Note: Imported from aragem model, gpr from Uniprot

Subsystem: MetaCyc:pyrimidine deoxyribonucleosides salvage